AGORA2 Campylobacter jejuni str NCCP No 15742: Nucleotide sugar metabolism
Organism: Campylobacter jejuni str NCCP No 15742
6 reactions and 10 genes.

- D-Glucose 1-phosphate + GTP + proton => GDP-glucose + Diphosphate in the cytosol. GTP:alpha-D-glucose-1-phosphate guanylyltransferase, encoded by WP_025997997.1 or H463_RS0104015.
- CDP-3,6-dideoxy-D-glucose <=> CDP-3,6-dideoxy-D-mannose in the cytosol. CDP-3,6-dideoxy-D-glucose 2-epimerase, encoded by H463_RS0106535 or WP_002889154.1.
- ADP + D-Glucose 1-phosphate + proton <=> ADP alpha-D-glucoside(2-) + hydrogenphosphate in the cytosol. ADP:glucose-1-phosphate adenylyltransferase, encoded by WP_002888517.1.
- dTTP + D-Glucose 1-phosphate + proton => dTDP-glucose(2-) + Diphosphate in the cytosol. Glucose-1-Phosphate Thymidylyltransferase (EC 2.7.7.24), encoded by WP_002869595.1 or H463_RS0108540.
- dTDP-glucose(2-) => dTDP-4-dehydro-6-deoxy-alpha-D-glucose(2-) + Water in the cytosol. DTDPglucose 4, 6-Dehydratase (EC 4.2.1.46), encoded by H463_RS0108545 or WP_002860226.1.
- L-glutamate + UDP-4-ketopentose <=> 2-Oxoglutarate + UDP-4-amino-4-deoxy-L-arabinose in the cytosol. UDP-4-amino-4-deoxy-L-arabinose--oxoglutarate aminotransferase, encoded by WP_002887911.1.

Genes: WP_025997997.1, H463_RS0104015, H463_RS0106535, WP_002889154.1, WP_002888517.1, WP_002869595.1, H463_RS0108540, WP_002887911.1, H463_RS0108545, WP_002860226.1